A KEGG organism pathway
Organism: Variovorax sp. YR566 (Prokaryotes > Bacteria > Betaproteobacteria > Variovorax)
The steps and any description are KEGG's general ones. This genome's genes are matched to them by orthology.
Only part of this genome's gene assignments is listed here.

Reactions
Thiamin monophosphate => Thiamin diphosphate. ATP + Thiamin monophosphate <=> ADP + Thiamin diphosphate (R00617, EC 2.7.4.16). Catalysed by thiamine-monophosphate kinase: thiL (ACTG4X_04070).
[Enzyme]-cysteine + L-Cysteine => [Enzyme]-S-sulfanylcysteine. [Enzyme]-cysteine + L-Cysteine <=> [Enzyme]-S-sulfanylcysteine + L-Alanine (R07460, EC 2.8.1.7). Catalysed by cysteine desulfurase: ACTG4X_14680.

The pathway described above: Thiamine metabolism - Variovorax sp. YR566
KEGG pathway vay00730
Class: Metabolism > Metabolism of cofactors and vitamins
